One subsystem of Mycoplasmoidaceae_MAG_04__testmultiplegenomes_RAST_fbamodel_SEED_model (TheMEMOLab/SalmonMicrobialGenomeAtlas_SMGA), a genome-scale metabolic model of an organism or community that the file does not name: 3 reactions and 3 genes.
The model file names no subsystems; reactions are grouped by the subsystem or pathway that their identifiers have in BiGG, VMH, KEGG or MetaCyc, so a group may be only a fragment of its pathway.

- Sedoheptulose 1,7-bisphosphate ⇌ Glycerone-phosphate + D-Erythrose4-phosphate in the cytosol_0. Sedoheptulose 1,7-bisphosphate D-glyceraldehyde-3-phosphate-lyase (EC 4.1.2.-, 4.1.2.13), encoded by Mycoplasmoidaceae_MAG_04__testmultiplegenomes.RAST.CDS.832 or Mycoplasmoidaceae_MAG_04__testmultiplegenomes.RAST.CDS.833.
- D-fructose-6-phosphate + Glyceraldehyde3-phosphate ⇌ D-Xylulose5-phosphate + D-Erythrose4-phosphate in the cytosol_0. D Fructose 6 phosphate D glyceraldehyde 3 phosphate glycolaldehyde transferase (EC 2.2.1.1), encoded by Mycoplasmoidaceae_MAG_04__testmultiplegenomes.RAST.CDS.914.
- H2O + Sedoheptulose 1,7-bisphosphate → Phosphate + Sedoheptulose7-phosphate in the cytosol_0. Sedoheptulose 1,7-bisphosphate 1-phosphohydrolase (EC 3.1.3.11, 3.1.3.37), encoded by unknown gene.

Genes: Mycoplasmoidaceae_MAG_04__testmultiplegenomes.RAST.CDS.832, Mycoplasmoidaceae_MAG_04__testmultiplegenomes.RAST.CDS.833, Mycoplasmoidaceae_MAG_04__testmultiplegenomes.RAST.CDS.914

Subsystem: Carbon fixation in photosynthetic organisms